Cardiolipin Biosynthesis CL(14:0/16:1(9Z)/16:1(11Z)/20:0) (SMP0008293, PW009151)

Organism: Saccharomyces cerevisiae
Category: Metabolic

Summary
The biosynthesis of cardiolipin (CL) begins in the endoplasmic reticulum. Glycerone phosphate interacts with an NADPH resulting in the release of NADP and glycerol 3-phosphate. Glycerol 3-phosphate reacts with glycerol-3-phosphate O-acyltransferase resulting in the release of 1-acyl-sn-glycerol 3-phosphate (lysophosphatidic acid or LysoPA). The resulting compound reacts with an acyl-CoA via lysophosphatidate acyltransferase, resulting in the release of a phosphatidic acid (PA or 1,2-diacyl-sn-glycerol 3-phosphate). Phosphatidic acid is transported to the mitochondrial outer membrane. Once in, it gets transported into the mitochondrial inner membrane. The phosphatidic acid reacts with cytidine triphosphate through a phosphatidate cytidyltransferase resulting in the release of a CDP-diacylglycerol (CDP-DG). The resulting compound reacts with a glycerol 3-phosphate through a CDP-diacylglycerol-glycerol-3-phosphate 3-phosphatidyltransferase resulting in the release of cytidine monophosphate and phosphatidylglycerophosphate (PGP). PGP reacts with phosphatidylglycerophosphatase GEP4 resulting in the release of phosphatidylglycerol (PG). PG reacts with a CDP-DG through a cardiolipin synthase resulting in the release of CL and cytidine monophosphate. Cardiolipin remodelling begins with the removal of an acyl chain to form 1-monolysocardiolipin (1-MLCL) via the lipase Cld1p. This is followed by the enzyme Taz1p transferring an acyl chain from a phospholipid (e.g. phosphatidylcholine) to reform cardiolipin.

Proteins
Glycerol-3-phosphate O-acyltransferase 2 (GPT2, P36148); Glycerol-3-phosphate O-acyltransferase 1 (SCT1, P32784); acyl-CoA:lyso-phospholipid acyltransferase (ALE1, Q08548); Probable 1-acyl-sn-glycerol-3-phosphate acyltransferase (SLC1, P33333); Lipase 4 (TGL4, P36165); Lysophosphatidic acid:oleoyl-CoA acyltransferase 1 (LOA1, Q06508); Lipase 5 (TGL5, Q12043); CDP-diacylglycerol--glycerol-3-phosphate 3-phosphatidyltransferase (PGS1, P25578); Phosphatidate cytidylyltransferase, mitochondrial (TAM41, P53230); Phosphatidylglycerophosphatase GEP4, mitochondrial (GEP4, P38812); Protein UPS1, mitochondrial (UPS1, Q05776); Mitochondrial distribution and morphology protein 34 (MDM34, P53083); Phosphatidate cytidylyltransferase (CDS1, P38221); Mitochondrial distribution and morphology protein 35 (MDM35, O60200); Maintenance of mitochondrial morphology protein 1 (MMM1, P41800); Mitochondrial distribution and morphology protein 10 (MDM10, P18409); Mitochondrial distribution and morphology protein 12 (MDM12, Q92328); Cardiolipin synthase (CMP-forming) (CRD1, Q07560); lipase Cldp1 (CENPK1137D_3078, N1P9W4); transacylase Taz1p (CENPK1137D_1833, N1NWI7)

Metabolites
(2E)-Hexadecenoyl-CoA; 1-MLCL(0:0/16:0/16:0/16:0); 1-palmitoylglycerol 3-phosphate; 2-MLCL(16:0/16:0/16:0/0:0); CDP-DG(14:0/16:1(9Z)); CDP-DG(16:1(11Z)/20:0); CL(14:0/16:1(9Z)/16:1(11Z)/20:0); Coenzyme A; Cytidine monophosphate; Cytidine triphosphate; Glycerol 3-phosphate; Glycerone phosphate; Hydrogen Ion; NADP; NADPH; PA(14:0/16:1(9Z)); PG(14:0/16:1(9Z)); PGP(14:0/16:1(9Z)); Palmityl-CoA; Phosphate; Pyrophosphate; Water

Steps
1. Hydrogen Ion + Glycerone phosphate + NADPH => NADP + Glycerol 3-phosphate
2. (2E)-Hexadecenoyl-CoA + Glycerol 3-phosphate => Coenzyme A + 1-palmitoylglycerol 3-phosphate; catalysed by Glycerol-3-phosphate O-acyltransferase (GPT2, SCT1)
3. Palmityl-CoA + 1-palmitoylglycerol 3-phosphate => Coenzyme A + PA(14:0/16:1(9Z)); catalysed by oleoyl-CoA: lysophosphatidate acyltransferase (LOA1, ALE1, TGL4, SLC1, TGL5)
4. Transport: PA(14:0/16:1(9Z)) [Mitochondrial Outer Membrane] => PA(14:0/16:1(9Z)) [Inner Membrane]; transporter: Ups1/Mdm35p heterodimer (UPS1, MDM35)
5. Transport: PA(14:0/16:1(9Z)) [Endoplasmic Reticulum] => PA(14:0/16:1(9Z)) [Mitochondrial Outer Membrane]; transporter: ERMES COMPLEX (MMM1, MDM12, MDM10, MDM34)
6. Cytidine triphosphate + Hydrogen Ion + PA(14:0/16:1(9Z)) => CDP-DG(14:0/16:1(9Z)) + Pyrophosphate; catalysed by Phosphatidate cytidylyltransferase (CDS1, TAM41); EC 2.7.7.41
7. CDP-DG(14:0/16:1(9Z)) + Glycerol 3-phosphate => Cytidine monophosphate + PGP(14:0/16:1(9Z)) + Hydrogen Ion; catalysed by CDP-diacylglycerol--glycerol-3-phosphate 3-phosphatidyltransferase (PGS1); EC 2.7.8.5
8. Water + PGP(14:0/16:1(9Z)) => PG(14:0/16:1(9Z)) + Phosphate; catalysed by Phosphatidylglycerophosphatase GEP4, mitochondrial (GEP4); EC 3.1.3.27
9. PG(14:0/16:1(9Z)) + CDP-DG(16:1(11Z)/20:0) => Cytidine monophosphate + Hydrogen Ion + CL(14:0/16:1(9Z)/16:1(11Z)/20:0); catalysed by Cardiolipin synthase (CMP-forming) (CRD1); EC 2.7.8.41
10. CL(14:0/16:1(9Z)/16:1(11Z)/20:0) => CL(14:0/16:1(9Z)/16:1(11Z)/20:0) (the change is not specified)
11. CL(14:0/16:1(9Z)/16:1(11Z)/20:0) => 1-MLCL(0:0/16:0/16:0/16:0); catalysed by lipase Cldp1 (CENPK1137D_3078)
12. 1-MLCL(0:0/16:0/16:0/16:0) => 2-MLCL(16:0/16:0/16:0/0:0)
13. 2-MLCL(16:0/16:0/16:0/0:0) => 2-MLCL(16:0/16:0/16:0/0:0) (the change is not specified)
14. 2-MLCL(16:0/16:0/16:0/0:0) => CL(14:0/16:1(9Z)/16:1(11Z)/20:0); catalysed by transacylase Taz1p (CENPK1137D_1833)